2,4-dichlorotoluene degradation in an organism or community that the file does not name
Subsystem of ecoli_k12 (kshitijtandon/fisabio-gapseq-workshop), a genome-scale metabolic model of an organism or community that the file does not name. It holds 4 reactions and 1 gene.

- NAD + 3,4,6-Trichloro-cis-1,2-dihydroxycyclohexa-3,5-diene → H+ + NADH + 3,4,6-Trichlorocatechol in the cytosol. cis-1,2-dihydrobenzene-1,2-diol:NAD+ oxidoreductase (EC 1.3.1.19), encoded by NP_417036.1. KEGG R06832; MetaNetX MNXR110577.
- NAD + 3-Chloro-cis-1,2-dihydroxycyclohexa-3,5-diene ⇌ H+ + NADH + 3-Chlorocatechol in the cytosol. cis-1,2-dihydrobenzene-1,2-diol:NAD+ oxidoreductase (EC 1.3.1.19), encoded by NP_417036.1. KEGG R06857; MetaNetX MNXR110596.
- NAD + (1R,2S)-3,5-dichlorocyclohexa-3,5-diene-1,2-diol → H+ + NADH + 3,5-Dichlorocatechol in the cytosol. RXN-9854 (EC 1.3.1.119), encoded by NP_417036.1.
- NAD + (1R,2S)-3,4-dichlorocyclohexa-3,5-diene-1,2-diol → H+ + NADH + 3,4-dichlorocatechol in the cytosol. RXN-9879 (EC 1.3.1.119), encoded by NP_417036.1.